One subsystem of Micromonas_commoda_SEED_model (dengxiao01/model_contorl), a genome-scale metabolic model of Micromonas commoda: 6 reactions.
The model file names no subsystems; reactions are grouped by the subsystem or pathway that their identifiers have in BiGG, VMH, KEGG or MetaCyc, so a group may be only a fragment of its pathway.

1. EX_pyr_e
   Pyruvate [stroma_0] <-> Pyruvate [cytosol_0]
   Genes: unknown gene

2. EX_pyr_e
   Pyruvate [mitochondria_0] <-> Pyruvate [cytosol_0]
   Genes: unknown gene

3. EX_pyr_e
   Pyruvate [peroxisome_0] <-> Pyruvate [cytosol_0]
   Genes: unknown gene

4. EX_mal_L_e
   L-Malate [stroma_0] <-> L-Malate [cytosol_0]
   Genes: unknown gene

5. EX_mal_L_e
   L-Malate [mitochondria_0] <-> L-Malate [cytosol_0]
   Genes: unknown gene

6. EX_mal_L_e
   L-Malate [peroxisome_0] <-> L-Malate [cytosol_0]
   Genes: unknown gene

Subsystem: C4 photosynthetic carbon assimilation cycle, NADP-ME type